# Cardiolipin Biosynthesis CL(14:0/16:1(9Z)/20:3(8Z,11Z,14Z)/20:3(8Z,11Z,14Z)) (SMP0082980, PW083998)

Organism: Caenorhabditis elegans
Category: Metabolite Pathway / Metabolic

## Steps
1. NADH + Dihydroxyacetone phosphate + Hydrogen Ion => NAD + Glycerol 3-phosphate; catalysed by Glycerol-3-phosphate dehydrogenase [NAD(+)], cytoplasmic (gpdh-2)
2. Tetradecanoyl-CoA + Glycerol 3-phosphate => Coenzyme A + LPA(14:0/0:0); catalysed by Probable glycerol-3-phosphate acyltransferase, mitochondrial (acl-6)
3. LPA(14:0/0:0) + Palmitoleyl-CoA => Coenzyme A + PA(14:0/16:1(9Z)); catalysed by Putative 1-acyl-sn-glycerol-3-phosphate acyltransferase acl-1 (acl-1)
4. Transport: PA(14:0/16:1(9Z)) [Mitochondrial Outer Membrane] => PA(14:0/16:1(9Z)) [Mitochondrial Inner Membrane]
5. Cytidine triphosphate + PA(14:0/16:1(9Z)) => CDP-DG(14:0/16:1(9Z)) + Pyrophosphate; catalysed by Phosphatidate cytidylyltransferase (cdgs-1); EC 2.7.7.41
6. CDP-DG(14:0/16:1(9Z)) + Glycerol 3-phosphate => Cytidine monophosphate + PGP(14:0/16:1(9Z)); catalysed by CDP-diacylglycerol--glycerol-3-phosphate 3-phosphatidyltransferase (pgs-1); EC 2.7.8.5
7. Water + PGP(14:0/16:1(9Z)) => PG(14:0/16:1(9Z)) + Phosphate; catalysed by Uncharacterized protein (F13D11.3)
8. PG(14:0/16:1(9Z)) + CDP-DG(20:3(8Z,11Z,14Z)/20:3(8Z,11Z,14Z)) => Cytidine monophosphate + CL(14:0/16:1(9Z)/20:3(8Z,11Z,14Z)/20:3(8Z,11Z,14Z)); catalysed by Probable cardiolipin synthase (CMP-forming) (crls-1)

## Linked pathways
Glycolysis via Dihydroxyacetone phosphate

## Proteins
Probable glycerol-3-phosphate dehydrogenase 2 (gpdh-2, P34517); Probable cardiolipin synthase (CMP-forming) (crls-1, O01916); Uncharacterized protein (F13D11.3, Q19388); CDP-diacylglycerol--glycerol-3-phosphate 3-phosphatidyltransferase (pgs-1, Q9BL79); Phosphatidate cytidylyltransferase (cdgs-1, P53439); Putative 1-acyl-sn-glycerol-3-phosphate acyltransferase acl-1 (acl-1, Q93841); Probable glycerol-3-phosphate acyltransferase, mitochondrial (acl-6, Q22949)

## Metabolites
CDP-DG(14:0/16:1(9Z)); CDP-DG(20:3(8Z,11Z,14Z)/20:3(8Z,11Z,14Z)); CL(14:0/16:1(9Z)/20:3(8Z,11Z,14Z)/20:3(8Z,11Z,14Z)); Coenzyme A; Cytidine monophosphate; Cytidine triphosphate; Dihydroxyacetone phosphate; Glycerol 3-phosphate; Hydrogen Ion; LPA(14:0/0:0); NAD; NADH; PA(14:0/16:1(9Z)); PG(14:0/16:1(9Z)); PGP(14:0/16:1(9Z)); Palmitoleyl-CoA; Phosphate; Pyrophosphate; Tetradecanoyl-CoA; Water

## Description
Cardiolipin (CL) is an important component of the inner mitochondrial membrane where it constitutes about 20% of the total lipid composition. It is essential for the optimal function of numerous enzymes that are involved in mitochondrial energy metabolism (Wikipedia). Cardiolipin biosynthesis occurs mainly in the mitochondria, but there also exists an alternative synthesis route for CDP-diacylglycerol that takes place in the endoplasmic reticulum. This second route may supplement this pathway. All membrane-localized enzymes are coloured dark green in the image. First, dihydroxyacetone phosphate (or glycerone phosphate) from glycolysis is used by the cytosolic enzyme glycerol-3-phosphate dehydrogenase [NAD(+)] to synthesize sn-glycerol 3-phosphate. Second, the mitochondrial outer membrane enzyme glycerol-3-phosphate acyltransferase esterifies an acyl-group to the sn-1 position of sn-glycerol 3-phosphate to form 1-acyl-sn-glycerol 3-phosphate (lysophosphatidic acid or LPA). Third, the enzyme 1-acyl-sn-glycerol-3-phosphate acyltransferase converts LPA into phosphatidic acid (PA or 1,2-diacyl-sn-glycerol 3-phosphate) by esterifying an acyl-group to the sn-2 position of the glycerol backbone. PA is then transferred to the inner mitochondrial membrane to continue cardiolipin synthesis. Fourth, magnesium-dependent phosphatidate cytidylyltransferase catalyzes the conversion of PA into CDP-diacylglycerol. Fifth, CDP-diacylglycerol--glycerol-3-phosphate 3-phosphatidyltransferase synthesizes phosphatidylglycerophosphate (PGP). Sixth, phosphatidylglycerophosphatase and protein-tyrosine phosphatase dephosphorylates PGP to form phosphatidylglycerol (PG). Last, cardiolipin synthase catalyzes the synthesis of cardiolipin by transferring a phosphatidyl group from a second CDP-diacylglycerol to PG.

## References
PMID 22409430, PMID 28978773, PMID 26121959, PMID 7906398, PMID 9851916, PMID 24449268